Cardiolipin Biosynthesis CL(16:0/22:6(4Z,7Z,10Z,13Z,16Z,19Z)/16:0/20:2(11Z,14Z)) (SMP0208147)

Organism: Homo sapiens
Category: Metabolite Pathway / Metabolic

Summary
Cardiolipin (CL) is an important component of the inner mitochondrial membrane where it constitutes about 20% of the total lipid composition. It is essential for the optimal function of numerous enzymes that are involved in mitochondrial energy metabolism (Wikipedia). Cardiolipin biosynthesis occurs mainly in the mitochondria, but there also exists an alternative synthesis route for CDP-diacylglycerol that takes place in the endoplasmic reticulum. This second route may supplement this pathway. All membrane-localized enzymes are coloured dark green in the image. First, dihydroxyacetone phosphate (or glycerone phosphate) from glycolysis is used by the cytosolic enzyme glycerol-3-phosphate dehydrogenase [NAD(+)] to synthesize sn-glycerol 3-phosphate. Second, the mitochondrial outer membrane enzyme glycerol-3-phosphate acyltransferase esterifies an acyl-group to the sn-1 position of sn-glycerol 3-phosphate to form 1-acyl-sn-glycerol 3-phosphate (lysophosphatidic acid or LPA). Third, the enzyme 1-acyl-sn-glycerol-3-phosphate acyltransferase converts LPA into phosphatidic acid (PA or 1,2-diacyl-sn-glycerol 3-phosphate) by esterifying an acyl-group to the sn-2 position of the glycerol backbone. PA is then transferred to the inner mitochondrial membrane to continue cardiolipin synthesis. Fourth, magnesium-dependent phosphatidate cytidylyltransferase catalyzes the conversion of PA into CDP-diacylglycerol. Fifth, CDP-diacylglycerol--glycerol-3-phosphate 3-phosphatidyltransferase synthesizes phosphatidylglycerophosphate (PGP). Sixth, phosphatidylglycerophosphatase and protein-tyrosine phosphatase dephosphorylates PGP to form phosphatidylglycerol (PG). Last, cardiolipin synthase catalyzes the synthesis of cardiolipin by transferring a phosphatidyl group from a second CDP-diacylglycerol to PG. It requires a divalent metal cation cofactor.

Proteins
Glycerol-3-phosphate dehydrogenase [NAD(+)], cytoplasmic (GPD1, P21695); 1-Acyl-sn-glycerol-3-phosphate acyltransferase epsilon (AGPAT5, Q9NUQ2); Phosphatidate cytidylyltransferase 2 (CDS2, O95674); CDP-diacylglycerol--glycerol-3-phosphate 3-phosphatidyltransferase, mitochondrial (PGS1, Q32NB8); Phosphatidylglycerophosphatase and protein-tyrosine phosphatase 1 (PTPMT1, Q8WUK0); Cardiolipin synthase (CRLS1, Q9UJA2); Glycerol-3-phosphate acyltransferase

Genes in the diagram
GPAM

Metabolites
CDP-DG(16:0/22:6(4Z,7Z,10Z,13Z,16Z,19Z)); Coenzyme A; Cytidine monophosphate; Cytidine triphosphate; Dihydroxyacetone phosphate; Docosahexaenoyl-CoA; Glycerol 3-phosphate; Hydrogen Ion; LysoPA(16:0/0:0); NAD; NADH; PA(16:0/22:6(4Z,7Z,10Z,13Z,16Z,19Z)); PG(16:0/16:0); PGP(16:0/22:6(4Z,7Z,10Z,13Z,16Z,19Z)); Phosphate; Pyrophosphate; Water

Reactions among these elements
1. Dihydroxyacetone phosphate + NADH => Glycerol 3-phosphate + NAD; catalyst: Glycerol-3-phosphate dehydrogenase [NAD(+)], cytoplasmic (GPD1)
2. LysoPA(16:0/0:0) + Docosahexaenoyl-CoA => PA(16:0/22:6(4Z,7Z,10Z,13Z,16Z,19Z)) + Coenzyme A; catalyst: 1-Acyl-sn-glycerol-3-phosphate acyltransferase epsilon (AGPAT5)
3. Cytidine triphosphate + PA(16:0/22:6(4Z,7Z,10Z,13Z,16Z,19Z)) => Pyrophosphate + CDP-DG(16:0/22:6(4Z,7Z,10Z,13Z,16Z,19Z)); catalyst: Phosphatidate cytidylyltransferase 2 (CDS2)
4. CDP-DG(16:0/22:6(4Z,7Z,10Z,13Z,16Z,19Z)) + Glycerol 3-phosphate => PGP(16:0/22:6(4Z,7Z,10Z,13Z,16Z,19Z)) + Cytidine monophosphate; catalyst: CDP-diacylglycerol--glycerol-3-phosphate 3-phosphatidyltransferase, mitochondrial (PGS1)

References
PMID 16678169, PMID 21173190, PMID 22409430, PMID 16460752, PMID 24549054, PMID 7772607, PMID 14702039, PMID 17974005